Teichoic acid biosynthesis - Cobetia sp. cqz5-12
KEGG pathway cobc00552
Organism: Cobetia sp. cqz5-12 (Prokaryotes > Bacteria > other Gammaproteobacteria > Cobetia)
Derived from the reference map by orthology, which does not show that the pathway is active here.
Only part of this genome's gene assignments is listed here.
Class: Metabolism > Glycan biosynthesis and metabolism

Reactions
di-trans,poly-cis-Undecaprenyl diphosphate => di-trans,poly-cis-Undecaprenyl phosphate. di-trans,poly-cis-Undecaprenyl diphosphate + H2O <=> di-trans,poly-cis-Undecaprenyl phosphate + Orthophosphate (R05627, EC 3.6.1.27). Catalysed by undecaprenyl-diphosphatase: F8A90_14840; undecaprenyl-diphosphatase: F8A90_06135.
